Carbon metabolism - Aggregatibacter segnis
KEGG pathway aseg01200
Organism: Aggregatibacter segnis (Prokaryotes > Bacteria > other Gammaproteobacteria > Aggregatibacter)
Genes are placed on KEGG's reference pathway by orthology. The organism may not use every step.
Class: Pathway map

Carbon metabolism is the most basic aspect of life. This map presents an overall view of central carbon metabolism, where the number of carbons is shown for each compound denoted by a circle, excluding a cofactor (CoA, CoM, THF, or THMPT) that is replaced by an asterisk. The map contains carbon utilization pathways of glycolysis (map00010), pentose phosphate pathway (map00030), and citrate cycle (map00020), and six known carbon fixation pathways (map00710 and map00720) as well as some pathways of methane metabolism (map00680). The six carbon fixation pathways are: (1) reductive pentose phosphate cycle (Calvin cycle) in plants and cyanobacteria that perform oxygenic photosynthesis, (2) reductive citrate cycle in photosynthetic green sulfur bacteria and some chemolithoautotrophs, (3) 3-hydroxypropionate bi-cycle in photosynthetic green nonsulfur bacteria, two variants of 4-hydroxybutyrate pathways in Crenarchaeota called (4) hydroxypropionate-hydroxybutyrate cycle and (5) dicarboxylate-hydroxybutyrate cycle, and (6) reductive acetyl-CoA pathway in methanogenic bacteria.

[Pentose phosphate pathway (Pentose phosphate cycle) (module M00004, complete in this genome)]
1. beta-D-Glucose 6-phosphate => D-Glucono-1,5-lactone 6-phosphate. beta-D-Glucose 6-phosphate + NADP+ <=> D-Glucono-1,5-lactone 6-phosphate + NADPH + H+ (R02736, EC 1.1.1.363, 1.1.1.49). Catalysed by glucose-6-phosphate 1-dehydrogenase: zwf (NCTC10977_00539). Alternatively: beta-D-Glucose 6-phosphate + NAD+ <=> D-Glucono-1,5-lactone 6-phosphate + NADH + H+ (R10907, EC 1.1.1.363). Catalysed by glucose-6-phosphate 1-dehydrogenase: zwf.
2. D-Glucono-1,5-lactone 6-phosphate => 6-Phospho-D-gluconate. D-Glucono-1,5-lactone 6-phosphate + H2O <=> 6-Phospho-D-gluconate (R02035, EC 3.1.1.31). Catalysed by 6-phosphogluconolactonase: pgl (NCTC10977_00540).
3. 6-Phospho-D-gluconate => D-Ribulose 5-phosphate. 6-Phospho-D-gluconate + NADP+ <=> D-Ribulose 5-phosphate + CO2 + NADPH + H+ (R01528, EC 1.1.1.44). Catalysed by 6-phosphogluconate dehydrogenase: yqjI (NCTC10977_00544). Alternatively: 6-Phospho-D-gluconate + NAD+ <=> D-Ribulose 5-phosphate + CO2 + NADH + H+ (R10221, EC 1.1.1.343). Catalysed by 6-phosphogluconate dehydrogenase: yqjI.
4. D-Ribulose 5-phosphate <=> D-Xylulose 5-phosphate (R01529, EC 5.1.3.1). Catalysed by ribulose-phosphate 3-epimerase: rpe (NCTC10977_00424).
5. From the product of step 3: D-Ribulose 5-phosphate <=> D-Ribose 5-phosphate. D-Ribose 5-phosphate <=> D-Ribulose 5-phosphate (R01056, EC 5.3.1.6). Catalysed by ribose 5-phosphate isomerase A: rpiA (NCTC10977_00084).
6. D-Ribose 5-phosphate + D-Xylulose 5-phosphate <=> Sedoheptulose 7-phosphate + D-Glyceraldehyde 3-phosphate. Sedoheptulose 7-phosphate + D-Glyceraldehyde 3-phosphate <=> D-Ribose 5-phosphate + D-Xylulose 5-phosphate (R01641, EC 2.2.1.1). Catalysed by transketolase: tktA (NCTC10977_00356).
7. Sedoheptulose 7-phosphate + D-Glyceraldehyde 3-phosphate <=> D-Erythrose 4-phosphate + D-Fructose 6-phosphate (R08575, EC 2.2.1.2). Catalysed by transaldolase: talB (NCTC10977_00357).
8. D-Erythrose 4-phosphate + D-Xylulose 5-phosphate <=> D-Fructose 6-phosphate + D-Glyceraldehyde 3-phosphate. D-Fructose 6-phosphate + D-Glyceraldehyde 3-phosphate <=> D-Erythrose 4-phosphate + D-Xylulose 5-phosphate (R01067, EC 2.2.1.1). Catalysed by transketolase: tktA.
9. D-Fructose 6-phosphate <=> alpha-D-Glucose 6-phosphate. alpha-D-Glucose 6-phosphate <=> D-Fructose 6-phosphate (R13199, EC 5.3.1.9). Catalysed by glucose-6-phosphate isomerase: pgi (NCTC10977_01542).
10. alpha-D-Glucose 6-phosphate <=> beta-D-Glucose 6-phosphate (R02739, EC 5.3.1.9). Catalysed by glucose-6-phosphate isomerase: pgi.

[Glycolysis, core module involving three-carbon compounds (module M00002, complete in this genome)]
1. Glycerone phosphate <=> D-Glyceraldehyde 3-phosphate. D-Glyceraldehyde 3-phosphate <=> Glycerone phosphate (R01015, EC 5.3.1.1). Catalysed by triosephosphate isomerase (TIM): tpiA (NCTC10977_00851).
2. D-Glyceraldehyde 3-phosphate <=> 3-Phospho-D-glyceroyl phosphate. D-Glyceraldehyde 3-phosphate + Orthophosphate + NAD+ <=> 3-Phospho-D-glyceroyl phosphate + NADH + H+ (R01061, EC 1.2.1.12). Catalysed by glyceraldehyde 3-phosphate dehydrogenase (phosphorylating): gapA (NCTC10977_00950).
3. 3-Phospho-D-glyceroyl phosphate <=> 3-Phospho-D-glycerate. ATP + 3-Phospho-D-glycerate <=> ADP + 3-Phospho-D-glyceroyl phosphate (R01512, EC 2.7.2.3). Catalysed by phosphoglycerate kinase: pgk (NCTC10977_00696).
4. 3-Phospho-D-glycerate <=> 2-Phospho-D-glycerate. 2-Phospho-D-glycerate <=> 3-Phospho-D-glycerate (R01518, EC 5.4.2.11). Catalysed by 2,3-bisphosphoglycerate-dependent phosphoglycerate mutase: gpmA (NCTC10977_00552).
5. 2-Phospho-D-glycerate <=> Phosphoenolpyruvate. 2-Phospho-D-glycerate <=> Phosphoenolpyruvate + H2O (R00658, EC 4.2.1.11). Catalysed by enolase 1/2/3: eno (NCTC10977_00296).
6. Phosphoenolpyruvate => Pyruvate. ATP + Pyruvate <=> ADP + Phosphoenolpyruvate (R00200, EC 2.7.1.40). Catalysed by pyruvate kinase: pykA (NCTC10977_01475).

[Citrate cycle, second carbon oxidation, 2-oxoglutarate => oxaloacetate (module M00011, complete in this genome)]
1. 2-Oxoglutarate + Enzyme N6-(lipoyl)lysine => [Dihydrolipoyllysine-residue succinyltransferase] S-succinyldihydrolipoyllysine. 2-Oxoglutarate + Thiamin diphosphate <=> 3-Carboxy-1-hydroxypropyl-ThPP + CO2 (R00621, EC 1.2.4.2). Catalysed by 2-oxoglutarate dehydrogenase E1 component: sucA (NCTC10977_01102). Then: 3-Carboxy-1-hydroxypropyl-ThPP + Enzyme N6-(lipoyl)lysine <=> [Dihydrolipoyllysine-residue succinyltransferase] S-succinyldihydrolipoyllysine + Thiamin diphosphate (R03316, EC 1.2.4.2). Catalysed by 2-oxoglutarate dehydrogenase E1 component: sucA. Alternatively: 2-Oxoglutarate + Enzyme N6-(lipoyl)lysine <=> [Dihydrolipoyllysine-residue succinyltransferase] S-succinyldihydrolipoyllysine + CO2 (R01700, EC 1.2.4.2). Catalysed by 2-oxoglutarate dehydrogenase E1 component: sucA.
2. [Dihydrolipoyllysine-residue succinyltransferase] S-succinyldihydrolipoyllysine => Succinyl-CoA + Enzyme N6-(dihydrolipoyl)lysine. Succinyl-CoA + Enzyme N6-(dihydrolipoyl)lysine <=> CoA + [Dihydrolipoyllysine-residue succinyltransferase] S-succinyldihydrolipoyllysine (R02570, EC 2.3.1.61). Catalysed by 2-oxoglutarate dehydrogenase E2 component (dihydrolipoamide succinyltransferase): sucB (NCTC10977_01103).
3. Enzyme N6-(dihydrolipoyl)lysine => Enzyme N6-(lipoyl)lysine. Enzyme N6-(dihydrolipoyl)lysine + NAD+ <=> Enzyme N6-(lipoyl)lysine + NADH + H+ (R07618, EC 1.8.1.4). Catalysed by dihydrolipoyl dehydrogenase: lpdA (NCTC10977_01292).
4. Succinyl-CoA <=> Succinate. ATP + Succinate + CoA <=> ADP + Orthophosphate + Succinyl-CoA (R00405, EC 6.2.1.5). Catalysed by succinyl-CoA synthetase alpha subunit: sucD (NCTC10977_01105); succinyl-CoA synthetase beta subunit: sucC (NCTC10977_01104).
5. Succinate <=> Fumarate. Quinone + Succinate <=> Hydroquinone + Fumarate (R02164, EC 1.3.5.1). Catalysed by succinate dehydrogenase flavoprotein subunit: frdA (NCTC10977_01004); succinate dehydrogenase iron-sulfur subunit: frdB (NCTC10977_01003); succinate dehydrogenase subunit C: frdC (NCTC10977_01002); succinate dehydrogenase subunit D: frdD (NCTC10977_01001).
6. Fumarate <=> (S)-Malate. (S)-Malate <=> Fumarate + H2O (R01082, EC 4.2.1.2). Catalysed by fumarate hydratase, class II: fumC (NCTC10977_01799).
7. (S)-Malate <=> Oxaloacetate. (S)-Malate + NAD+ <=> Oxaloacetate + NADH + H+ (R00342, EC 1.1.1.37). Catalysed by malate dehydrogenase: mdh (NCTC10977_01576).

[Serine biosynthesis, glycerate-3P => serine (module M00020, complete in this genome)]
1. 3-Phospho-D-glycerate => 3-Phosphonooxypyruvate. 3-Phospho-D-glycerate + NAD+ <=> 3-Phosphonooxypyruvate + NADH + H+ (R01513, EC 1.1.1.95). Catalysed by D-3-phosphoglycerate dehydrogenase / 2-oxoglutarate reductase: serA (NCTC10977_00085).
2. 3-Phosphonooxypyruvate => O-Phospho-L-serine. O-Phospho-L-serine + 2-Oxoglutarate <=> 3-Phosphonooxypyruvate + L-Glutamate (R04173, EC 2.6.1.52). Catalysed by phosphoserine aminotransferase: serC (NCTC10977_01822).
3. O-Phospho-L-serine => L-Serine. O-Phospho-L-serine + H2O <=> L-Serine + Orthophosphate (R00582, EC 3.1.3.3). Catalysed by phosphoserine phosphatase: serB (NCTC10977_00115).

[Cysteine biosynthesis, serine => cysteine (module M00021, complete in this genome)]
1. L-Serine => O-Acetyl-L-serine. L-Serine + Acetyl-CoA <=> O-Acetyl-L-serine + CoA (R00586, EC 2.3.1.30). Catalysed by serine O-acetyltransferase: cysE (NCTC10977_00452).
2. O-Acetyl-L-serine + Hydrogen sulfide => L-Cysteine. O-Acetyl-L-serine + Hydrogen sulfide <=> L-Cysteine + Acetate (R00897, EC 2.5.1.47). Catalysed by cysteine synthase: cysK (NCTC10977_00043).

[Phosphate acetyltransferase-acetate kinase pathway, acetyl-CoA => acetate (module M00579, complete in this genome)]
1. Acetyl-CoA <=> Acetyl phosphate. Acetyl-CoA + Orthophosphate <=> CoA + Acetyl phosphate (R00230, EC 2.3.1.8). Catalysed by phosphate acetyltransferase: pta (NCTC10977_01310).
2. Acetyl phosphate <=> Acetate. ATP + Acetate <=> ADP + Acetyl phosphate (R00315, EC 2.7.2.1). Catalysed by acetate kinase: ackA (NCTC10977_01311).

[Reductive pentose phosphate cycle (Calvin cycle) (module M00165, partly present)]
1. CO2 + D-Ribulose 1,5-bisphosphate => 3-Phospho-D-glycerate. Reaction R00024. No gene is listed for this step.
2. 3-Phospho-D-glycerate <=> 3-Phospho-D-glyceroyl phosphate. Reaction R01512 (pgk), as in step 3 of module M00002.
3. 3-Phospho-D-glyceroyl phosphate <=> D-Glyceraldehyde 3-phosphate. Reaction R01061 (gapA), as in step 2 of module M00002.
4. D-Glyceraldehyde 3-phosphate <=> Glycerone phosphate. Reaction R01015 (tpiA), as in step 1 of module M00002.
5. D-Glyceraldehyde 3-phosphate + Glycerone phosphate <=> D-Fructose 1,6-bisphosphate. D-Fructose 1,6-bisphosphate <=> Glycerone phosphate + D-Glyceraldehyde 3-phosphate (R01068, EC 4.1.2.13). Catalysed by fructose-bisphosphate aldolase, class II: fbaA (NCTC10977_00695).
6. D-Fructose 1,6-bisphosphate => D-Fructose 6-phosphate. D-Fructose 1,6-bisphosphate + H2O <=> D-Fructose 6-phosphate + Orthophosphate (R00762, EC 3.1.3.11). Catalysed by fructose-1,6-bisphosphatase II: glpX (NCTC10977_00451); fructose-1,6-bisphosphatase I: fbp (NCTC10977_01914).
7. D-Fructose 6-phosphate + D-Glyceraldehyde 3-phosphate <=> D-Erythrose 4-phosphate + D-Xylulose 5-phosphate. Reaction R01067 (tktA), as in step 8 of module M00004.
8. D-Erythrose 4-phosphate + Glycerone phosphate => Sedoheptulose 1,7-bisphosphate. Sedoheptulose 1,7-bisphosphate <=> Glycerone phosphate + D-Erythrose 4-phosphate (R01829, EC 4.1.2.13). Catalysed by fructose-bisphosphate aldolase, class II: fbaA.
9. From the product of step 7: D-Erythrose 4-phosphate + D-Fructose 6-phosphate <=> Sedoheptulose 7-phosphate + D-Glyceraldehyde 3-phosphate. Reaction R08575 (talB), as in step 7 of module M00004.
10. From the product of step 8: Sedoheptulose 1,7-bisphosphate => Sedoheptulose 7-phosphate. Reaction R01845. No gene is listed for this step.
11. Sedoheptulose 7-phosphate + D-Glyceraldehyde 3-phosphate <=> D-Ribose 5-phosphate + D-Xylulose 5-phosphate. Reaction R01641 (tktA), as in step 6 of module M00004.
12. D-Ribose 5-phosphate <=> D-Ribulose 5-phosphate. Reaction R01056 (rpiA), as in step 5 of module M00004.
13. From the product of step 11: D-Xylulose 5-phosphate <=> D-Ribulose 5-phosphate. Reaction R01529 (rpe), as in step 4 of module M00004.
14. D-Ribulose 5-phosphate => D-Ribulose 1,5-bisphosphate. Reaction R01523. No gene is listed for this step.

[Further reactions]
  Acetyl-CoA => Malonyl-CoA. ATP + Acetyl-CoA + HCO3- <=> ADP + Orthophosphate + Malonyl-CoA (R00742, EC 6.4.1.2). Catalysed by acetyl-CoA carboxylase, biotin carboxylase subunit: accC (NCTC10977_00856); acetyl-CoA carboxylase carboxyl transferase subunit alpha: accA (NCTC10977_01698); acetyl-CoA carboxylase carboxyl transferase subunit beta: accD (NCTC10977_01364); acetyl-CoA carboxylase biotin carboxyl carrier protein: accB (NCTC10977_00855).
  D-Fructose 6-phosphate => D-Fructose 1,6-bisphosphate. ATP + D-Fructose 6-phosphate <=> ADP + D-Fructose 1,6-bisphosphate (R00756, EC 2.7.1.11). Catalysed by 6-phosphofructokinase 1: pfkA (NCTC10977_00021).
  Hydrogen peroxide => Oxygen. 2 Hydrogen peroxide <=> Oxygen + 2 H2O (R00009, EC 1.11.1.6). Catalysed by catalase: katA (NCTC10977_01223).
  Glycine => L-Serine. 5,10-Methylenetetrahydrofolate + Glycine + H2O <=> Tetrahydrofolate + L-Serine (R00945, EC 2.1.2.1). Catalysed by glycine hydroxymethyltransferase: glyA (NCTC10977_01851).
  Hydroxypyruvate => D-Glycerate. D-Glycerate + NAD+ <=> Hydroxypyruvate + NADH + H+ (R01388, EC 1.1.1.29). Catalysed by glycerate dehydrogenase: NCTC10977_01296.
  Glycine => Ammonia. Glycine + Tetrahydrofolate + NAD+ <=> 5,10-Methylenetetrahydrofolate + Ammonia + CO2 + NADH + H+ (R01221, EC 1.4.1.27). Catalysed by dihydrolipoyl dehydrogenase: lpdA.
  10-Formyltetrahydrofolate => 5,10-Methenyltetrahydrofolate. 5,10-Methenyltetrahydrofolate + H2O <=> 10-Formyltetrahydrofolate + H+ (R01655, EC 3.5.4.9). Catalysed by methylenetetrahydrofolate dehydrogenase (NADP+) / methenyltetrahydrofolate cyclohydrolase: folD (NCTC10977_00600).
  5,10-Methenyltetrahydrofolate => 5,10-Methylenetetrahydrofolate. 5,10-Methylenetetrahydrofolate + NADP+ <=> 5,10-Methenyltetrahydrofolate + NADPH (R01220, EC 1.5.1.5). Catalysed by methylenetetrahydrofolate dehydrogenase (NADP+) / methenyltetrahydrofolate cyclohydrolase: folD.
  5,10-Methylenetetrahydrofolate => 5-Methyltetrahydrofolate. 5-Methyltetrahydrofolate + NAD+ <=> 5,10-Methylenetetrahydrofolate + NADH + H+ (R07168, EC 1.5.1.54). Catalysed by methylenetetrahydrofolate reductase (NADH): metF (NCTC10977_01758).
  2-Dehydro-3-deoxy-6-phospho-D-gluconate <=> D-Glyceraldehyde 3-phosphate + Pyruvate (R05605, EC 4.1.2.14). Catalysed by 2-dehydro-3-deoxyphosphogluconate aldolase / (4S)-4-hydroxy-2-oxoglutarate aldolase: eda (NCTC10977_00086).
  Oxaloacetate => Phosphoenolpyruvate. ATP + Oxaloacetate <=> ADP + Phosphoenolpyruvate + CO2 (R00341, EC 4.1.1.49). Catalysed by phosphoenolpyruvate carboxykinase (ATP): pckA (NCTC10977_00170).
  (S)-Malate <=> Pyruvate + CO2. (S)-Malate + NADP+ <=> Pyruvate + CO2 + NADPH + H+ (R00216, EC 1.1.1.40). Catalysed by malate dehydrogenase (oxaloacetate-decarboxylating)(NADP+): maeB (NCTC10977_00878).
  Dihydrolipoylprotein => Lipoylprotein. Dihydrolipoylprotein + NAD+ <=> Lipoylprotein + NADH + H+ (R03815, EC 1.8.1.4). Catalysed by dihydrolipoyl dehydrogenase: lpdA.
  D-Ribose 5-phosphate <=> 5-Phospho-alpha-D-ribose 1-diphosphate. ATP + D-Ribose 5-phosphate <=> AMP + 5-Phospho-alpha-D-ribose 1-diphosphate (R01049, EC 2.7.6.1). Catalysed by ribose-phosphate pyrophosphokinase: prs (NCTC10977_01072).
  Pyruvate => Acetyl-CoA. Pyruvate + CoA + NAD+ <=> Acetyl-CoA + CO2 + NADH + H+ (R00209, EC 1.2.1.104). Catalysed by pyruvate dehydrogenase E1 component: aceE (NCTC10977_01290); dihydrolipoyl dehydrogenase: lpdA; pyruvate dehydrogenase E2 component (dihydrolipoyllysine-residue acetyltransferase): aceF (NCTC10977_01291).
  2-Oxoglutarate => Succinyl-CoA. 2-Oxoglutarate + CoA + NAD+ <=> Succinyl-CoA + CO2 + NADH + H+ (R08549, EC 1.2.1.105). Catalysed by 2-oxoglutarate dehydrogenase E1 component: sucA; dihydrolipoyl dehydrogenase: lpdA; 2-oxoglutarate dehydrogenase E2 component (dihydrolipoamide succinyltransferase): sucB.
  alpha-D-Glucose 6-phosphate <=> beta-D-Fructose 6-phosphate (R02740, EC 5.3.1.9). Catalysed by glucose-6-phosphate isomerase: pgi.
  L-Serine => Ammonia + Pyruvate. L-Serine <=> Pyruvate + Ammonia (R00220, EC 4.3.1.19). Catalysed by threonine dehydratase: ilvA (NCTC10977_00686).
  Ammonia => Carbamoyl phosphate. ATP + Ammonia + HCO3- <=> ADP + Carbamoyl phosphate + H2O (R00150, EC 2.7.2.2). Catalysed by carbamate kinase: arcC1 (NCTC10977_00617).
  Formate => CO2. Formate + NAD+ <=> H+ + CO2 + NADH (R00519, EC 1.17.1.9). Catalysed by formate dehydrogenase iron-sulfur subunit: fdnH (NCTC10977_01562); formate dehydrogenase subunit gamma: fdnI (NCTC10977_01563).

[Modules complete in this genome]
  Serine biosynthesis, glycerate-3P => serine (M00020)
  Cysteine biosynthesis, serine => cysteine (M00021)
  Citrate cycle, second carbon oxidation, 2-oxoglutarate => oxaloacetate (M00011)
  Glycolysis, core module involving three-carbon compounds (M00002)
  Pentose phosphate pathway (Pentose phosphate cycle) (M00004)
  PRPP biosynthesis, ribose-5P => PRPP (M00005)
  Pentose phosphate pathway, oxidative phase, glucose-6P => ribulose-5P (M00006)
  Pentose phosphate pathway, non-oxidative phase, fructose-6P => ribose-5P (M00007)
  Phosphate acetyltransferase-acetate kinase pathway, acetyl-CoA => acetate (M00579)
  Pyruvate oxidation, pyruvate => acetyl-CoA (M00307)
